AGORA2 Acinetobacter radioresistens NIPH 2130: Pyruvate metabolism
Organism: Acinetobacter radioresistens NIPH 2130
17 reactions and 23 genes.

1. aldehyde dehydrogenase (aminoacetaldehyde, nad[c]), EC 1.2.1.3
   Aminoacetaldehyde + Water + Nicotinamide adenine dinucleotide <-> Glycine + 2 proton + Nicotinamide adenine dinucleotide - reduced  (cytosol)
   Genes: g.31202.CDS.1255 or g.31202.CDS.2477 or g.31202.CDS.2792 or g.31202.CDS.650 or g.31202.CDS.2251

2. Acetyl-CoA:carbon-dioxide ligase (ADP-forming), EC 6.4.1.2
   Acetyl-CoA + Carboxybiotin-carboxyl-carrier protein -> Holocarboxylase (biotin covalent bound to Lys residue of apoC) + Malonyl-CoA  (cytosol)
   Genes: g.31202.CDS.2340 and g.31202.CDS.1482

3. acetate kinase, EC 2.7.2.1
   Acetate + ATP <-> Acetyl phosphate + ADP  (cytosol)
   Genes: g.31202.CDS.1219

4. phosphotransacetylase, EC 2.3.1.8
   Acetyl-CoA + hydrogenphosphate <-> Acetyl phosphate + Coenzyme A  (cytosol)
   Genes: g.31202.CDS.1532

5. 2-Oxogluterate synthase, EC 1.2.4.2, 1.8.1.4, 2.3.1.61
   Carbon dioxide + Nicotinamide adenine dinucleotide - reduced + Succinyl-CoA -> 2-Oxoglutarate + Coenzyme A + Nicotinamide adenine dinucleotide  (cytosol)
   Genes: 1217674.3.peg.849 or 1217674.3.peg.850 or 1217674.3.peg.851

6. alcohol dehydrogenase (glycerol), EC 1.1.1.1
   D-Glyceraldehyde + proton + Nicotinamide adenine dinucleotide - reduced <-> Glycerol + Nicotinamide adenine dinucleotide  (cytosol)
   Genes: g.31202.CDS.1907 or g.31202.CDS.2524 or g.31202.CDS.2114 or g.31202.CDS.886

7. L-Lactate dehydrogenase, irreversible
   2 Ferricytochrome c + L-lactate -> 2 Ferrocytochrome C + 2 proton + Pyruvate  (cytosol)
   Genes: g.31202.CDS.2538

8. D-Lactate Dehydrogenase, EC 1.1.1.28
   D-lactate + Nicotinamide adenine dinucleotide <-> proton + Nicotinamide adenine dinucleotide - reduced + Pyruvate  (cytosol)
   Genes: g.31202.CDS.2895 or g.31202.CDS.2895

9. pyruvate decarboxylase, EC 4.1.1.1
   proton + Pyruvate -> Acetaldehyde + Carbon dioxide  (cytosol)
   Genes: g.31202.CDS.676 or g.31202.CDS.676

10. L-Lactate dehydrogenase (ubiquinone), EC 1.1.2.3
   L-lactate + Ubiquinone-8 -> Pyruvate + Ubiquinol-8  (cytosol)
   Genes: g.31202.CDS.2538

11. L-Lactate dehydrogenase (menaquinone), EC 1.1.2.3
   L-lactate + Menaquinone 8 -> Menaquinol 8 + Pyruvate  (cytosol)
   Genes: g.31202.CDS.2538

12. Malic Enzyme (NADP), EC 1.1.1.40
   L-malate + Nicotinamide adenine dinucleotide phosphate -> Carbon dioxide + Nicotinamide adenine dinucleotide phosphate - reduced + Pyruvate  (cytosol)
   Genes: g.31202.CDS.747

13. phosphoenolpyruvate carboxylase, EC 4.1.1.31
   Carbon dioxide + Water + Phosphoenolpyruvate -> proton + Oxaloacetate + hydrogenphosphate  (cytosol)
   Genes: g.31202.CDS.1190

14. D-Lactate dehydrogenase irreversible, EC 1.1.2.4, 1.1.2.5
   2 Ferricytochrome c + D-lactate -> 2 Ferrocytochrome C + 2 proton + Pyruvate  (cytosol)
   Genes: g.31202.CDS.2895

15. Hydroxyacylglutathione Hydrolase, EC 3.1.2.6
   Water + (R)-S-lactoylglutathionate(1-) -> Reduced glutathione + proton + D-lactate  (cytosol)
   Genes: g.31202.CDS.69

16. Lactoylglutathione Lyase, EC 4.4.1.5
   Reduced glutathione + methylglyoxal -> (R)-S-lactoylglutathionate(1-)  (cytosol)
   Genes: g.31202.CDS.671

17. D-lactate dehydrogenase, EC 1.1.2.4
   D-lactate + Ubiquinone-8 -> Pyruvate + Ubiquinol-8  (cytosol)
   Genes: g.31202.CDS.2895